A KEGG organism pathway
Organism: Burkholderia pseudomallei NCTC 13179 (Prokaryotes > Bacteria > Betaproteobacteria > Burkholderia) (part 2 of 3)
Derived from the reference map by orthology, which does not show that the pathway is active here.

Further reactions:
* 2-Oxoglutarate <=> L-Glutamate. L-Glutamate + NADP+ + H2O <=> 2-Oxoglutarate + Ammonia + NADPH + H+ (R00248, EC 1.4.1.13, 1.4.1.3). Catalysed by glutamate dehydrogenase (NAD(P)+): BBK_1997; glutamate synthase (NADPH) large chain: BBK_1716; glutamate synthase (NADPH) small chain: gltD (BBK_1717).
* 5-Oxopentanoate <=> Glutarate. 5-Oxopentanoate + NAD+ + H2O <=> Glutarate + NADH + H+ (R02401, EC 1.2.1.20). Catalysed by succinate-semialdehyde dehydrogenase / glutarate-semialdehyde dehydrogenase: gabD (BBK_3153), gabD (BBK_5484).
* Glutarate <=> Glutaryl-CoA. Glutarate + Succinyl-CoA <=> Glutaryl-CoA + Succinate (R13035, EC 2.8.3.-). Catalysed by glutaryl-CoA transferase: BBK_55.
* Glutaryl-CoA <=> Crotonoyl-CoA. Glutaryl-CoA + Electron-transferring flavoprotein <=> Crotonoyl-CoA + Reduced electron-transferring flavoprotein + CO2 (R02488, EC 1.3.8.6). Catalysed by glutaryl-CoA dehydrogenase: BBK_2185.
* D-Lysine <=> 6-Amino-2-oxohexanoate (R13034). Catalysed by D-lysine oxidase: BBK_3917.
* Delta1-Piperideine-2-carboxylate <=> L-Pipecolate. L-Pipecolate + NADP+ <=> Delta1-Piperideine-2-carboxylate + NADPH + H+ (R02203, EC 1.5.1.1, 1.5.1.21). Catalysed by delta1-piperideine-2-carboxylate reductase: BBK_5540; 1-piperideine-2-carboxylate/1-pyrroline-2-carboxylate reductase [NAD(P)H]: BBK_3495.
* L-2-Aminoadipate 6-semialdehyde <=> L-2-Aminoadipate (R13037). Catalysed by L-aminoadipate-semialdehyde dehydrogenase: BBK_4076.
* Glycine <=> L-Serine. 5,10-Methylenetetrahydrofolate + Glycine + H2O <=> Tetrahydrofolate + L-Serine (R00945, EC 2.1.2.1). Catalysed by glycine hydroxymethyltransferase: BBK_2174, glyA2 (BBK_3944).
* Hydroxypyruvate <=> D-Glycerate. D-Glycerate + NAD+ <=> Hydroxypyruvate + NADH + H+ (R01388, EC 1.1.1.81). Catalysed by glyoxylate/hydroxypyruvate/2-ketogluconate reductase: BBK_2494, ghrB (BBK_3077); glyoxylate/hydroxypyruvate reductase: ghrA (BBK_1129).
* D-Glycerate <=> 2-Phospho-D-glycerate. D-Glycerate + ATP <=> 2-Phospho-D-glycerate + ADP (R08572, EC 2.7.1.165). Catalysed by glycerate 2-kinase: BBK_2894, BBK_5317.
* 2-Phospho-D-glycerate <=> Phosphoenolpyruvate. 2-Phospho-D-glycerate <=> Phosphoenolpyruvate + H2O (R00658, EC 4.2.1.11). Catalysed by enolase 1/2/3: eno (BBK_2688).
* trans-Cinnamate <=> cis-3-(3-Carboxyethenyl)-3,5-cyclohexadiene-1,2-diol. trans-Cinnamate + Oxygen + NADH + H+ <=> cis-3-(3-Carboxyethenyl)-3,5-cyclohexadiene-1,2-diol + NAD+ (R06783, EC 1.14.12.19). Catalysed by 3-phenylpropionate/trans-cinnamate dioxygenase ferredoxin reductase component: BBK_3532; 3-phenylpropionate/trans-cinnamate dioxygenase ferredoxin component: BBK_3544.
* trans-3-Hydroxycinnamate <=> trans-2,3-Dihydroxycinnamate. trans-3-Hydroxycinnamate + Oxygen + NADH + H+ <=> trans-2,3-Dihydroxycinnamate + H2O + NAD+ (R06787, EC 1.14.13.127). Catalysed by 3-(3-hydroxy-phenyl)propionate hydroxylase: BBK_2190.
* p-Tolualdehyde <=> Toluate. p-Tolualdehyde + NADP+ + H2O <=> Toluate + NADPH + H+ (R05289, EC 1.2.1.28). Catalysed by benzaldehyde dehydrogenase (NAD): BBK_663.
* 2-Methylbenzaldehyde <=> o-Toluate. 2-Methylbenzaldehyde + NADP+ + H2O <=> o-Toluate + NADPH + H+ (R05663, EC 1.2.1.28). Catalysed by benzaldehyde dehydrogenase (NAD): BBK_663.
* 3-Methylbenzaldehyde <=> m-Methylbenzoate. 3-Methylbenzaldehyde + NADP+ + H2O <=> m-Methylbenzoate + NADPH + H+ (R05664, EC 1.2.1.28). Catalysed by benzaldehyde dehydrogenase (NAD): BBK_663.
* Acetate <=> Acetyl-CoA. ATP + Acetate + CoA <=> AMP + Diphosphate + Acetyl-CoA (R00235, EC 6.2.1.1). Catalysed by acetyl-CoA synthetase: BBK_138, BBK_3873, acs (BBK_5595).
* 10-Formyltetrahydrofolate <=> 5,10-Methenyltetrahydrofolate. 5,10-Methenyltetrahydrofolate + H2O <=> 10-Formyltetrahydrofolate + H+ (R01655, EC 3.5.4.9). Catalysed by methylenetetrahydrofolate dehydrogenase (NADP+) / methenyltetrahydrofolate cyclohydrolase: BBK_2654.
* 5,10-Methenyltetrahydrofolate <=> 5,10-Methylenetetrahydrofolate. 5,10-Methylenetetrahydrofolate + NADP+ <=> 5,10-Methenyltetrahydrofolate + NADPH (R01220, EC 1.5.1.5). Catalysed by methylenetetrahydrofolate dehydrogenase (NADP+) / methenyltetrahydrofolate cyclohydrolase: BBK_2654.
* 5,10-Methylenetetrahydrofolate <=> 5-Methyltetrahydrofolate. 5-Methyltetrahydrofolate + NAD+ <=> 5,10-Methylenetetrahydrofolate + NADH + H+ (R07168, EC 1.5.1.54). Catalysed by methylenetetrahydrofolate reductase (NADH): metF (BBK_1577).
* 5-Aminopentanal <=> 5-Aminopentanoate. 5-Aminopentanal + NAD+ + H2O <=> 5-Aminopentanoate + NADH + H+ (R12215, EC 1.2.1.19). Catalysed by aminobutyraldehyde dehydrogenase: prr (BBK_5518).
* (2R)-3-Sulfolactate <=> 3-Sulfopyruvate. (2R)-3-Sulfolactate + NAD+ <=> 3-Sulfopyruvate + NADH + H+ (R07136, EC 1.1.1.37). Catalysed by malate dehydrogenase: mdh.
* D-Galactonate <=> 2-Dehydro-3-deoxy-D-galactonate. D-Galactonate <=> 2-Dehydro-3-deoxy-D-galactonate + H2O (R03033, EC 4.2.1.6). Catalysed by galactonate dehydratase: BBK_4834, dgoD (BBK_786).
* 3-Oxopropanoate <=> Acetyl-CoA. 3-Oxopropanoate + CoA + NAD+ <=> Acetyl-CoA + CO2 + NADH + H+ (R00705, EC 1.2.1.18, 1.2.1.27). Catalysed by malonate-semialdehyde dehydrogenase (acetylating) / methylmalonate-semialdehyde dehydrogenase: mmsA (BBK_1444), mmsA (BBK_3743), mmsA (BBK_3872).
* 3-Oxopropanoate <=> Acetyl-CoA. 3-Oxopropanoate + CoA + NADP+ <=> Acetyl-CoA + CO2 + NADPH + H+ (R00706, EC 1.2.1.18). Catalysed by malonate-semialdehyde dehydrogenase (acetylating) / methylmalonate-semialdehyde dehydrogenase: mmsA.
* Glycerone <=> Glycerone phosphate. ATP + Glycerone <=> ADP + Glycerone phosphate (R01011, EC 2.7.1.29). Catalysed by triose/dihydroxyacetone kinase / FAD-AMP lyase (cyclizing): dak (BBK_3113).
* D-Fructose 6-phosphate <=> D-Fructose 1,6-bisphosphate. ATP + D-Fructose 6-phosphate <=> ADP + D-Fructose 1,6-bisphosphate (R00756, EC 2.7.1.11). Catalysed by 6-phosphofructokinase 2: BBK_4697.
* (S)-Malate <=> Pyruvate + CO2. (S)-Malate + NADP+ <=> Pyruvate + CO2 + NADPH + H+ (R00216, EC 1.1.1.40). Catalysed by malate dehydrogenase (oxaloacetate-decarboxylating)(NADP+): BBK_1619, BBK_1963.
* Benzaldehyde <=> Benzoate. Benzaldehyde + NAD+ + H2O <=> Benzoate + NADH + H+ (R01419, EC 1.2.1.28). Catalysed by benzaldehyde dehydrogenase (NAD): BBK_663.
* Nitrate <=> Nitrite. Nitrate + Hydroquinone <=> Nitrite + Quinone + H2O (R09497, EC 1.7.5.1). Catalysed by nitrate reductase / nitrite oxidoreductase, alpha subunit: BBK_2648, BBK_5952; nitrate reductase / nitrite oxidoreductase, beta subunit: narH; nitrate reductase gamma subunit: narI.
* Thiosulfate <=> Tetrathionate. 2 Thiosulfate + 2 Ferricytochrome c <=> Tetrathionate + 2 Ferrocytochrome c (R00029, EC 1.8.2.2). Catalysed by thiosulfate dehydrogenase: BBK_4449.
* Acetaldehyde <=> Acetate. Acetaldehyde + NAD+ + H2O <=> Acetate + NADH + H+ (R00710, EC 1.2.1.3). Catalysed by aldehyde dehydrogenase (NAD+): BBK_3049, BBK_497.
* Acetaldehyde <=> Acetate. Acetaldehyde + NADP+ + H2O <=> Acetate + NADPH + H+ (R00711, EC 1.2.1.-). Catalysed by aldehyde dehydrogenase: acoD (BBK_1494).
* Glycolate <=> Glyoxylate. Glycolate + NADP+ <=> Glyoxylate + NADPH + H+ (R00465, EC 1.1.1.79). Catalysed by glyoxylate/hydroxypyruvate/2-ketogluconate reductase: BBK_2494, ghrB; glyoxylate/hydroxypyruvate reductase: ghrA.
* Glycolate <=> Glyoxylate. Glycolate + Oxygen <=> Glyoxylate + Hydrogen peroxide (R00475, EC 1.1.3.15). Catalysed by glycolate dehydrogenase FAD-linked subunit: BBK_2086; glycolate dehydrogenase FAD-binding subunit: BBK_2085; glycolate dehydrogenase iron-sulfur subunit: BBK_2084.
* Glycolate <=> Glyoxylate. Glycolate + Acceptor <=> Glyoxylate + Reduced acceptor (R00476, EC 1.1.99.14). Catalysed by glycolate dehydrogenase FAD-linked subunit: BBK_2086; glycolate dehydrogenase FAD-binding subunit: BBK_2085; glycolate dehydrogenase iron-sulfur subunit: BBK_2084.
* Succinate <=> Succinyl-CoA. Succinyl-CoA + Acetate <=> Acetyl-CoA + Succinate (R10343, EC 2.8.3.18). Catalysed by succinyl-CoA:acetate CoA-transferase: BBK_5719.
* Fumarate + Acetoacetate <=> 4-Fumarylacetoacetate. Acetoacetate + Fumarate <=> 4-Fumarylacetoacetate + H2O (R01364, EC 3.7.1.2). Catalysed by fumarylacetoacetase: fahA (BBK_2194); fumarylacetoacetate (FAA) hydrolase: BBK_1074.
* (S)-Malate <=> Glyoxylate. (S)-Malate + CoA <=> Acetyl-CoA + H2O + Glyoxylate (R00472, EC 2.3.3.9). Catalysed by malate synthase: aceB (BBK_2772).
* Pyruvate <=> Phosphoenolpyruvate. ATP + Pyruvate <=> ADP + Phosphoenolpyruvate (R00200, EC 2.7.1.40). Catalysed by pyruvate kinase: pyk (BBK_5318), pyk (BBK_710).
* Phosphoenolpyruvate <=> 3-Phosphonopyruvate (R00661, EC 5.4.2.9). Catalysed by phosphoenolpyruvate phosphomutase: aepX (BBK_3881), aepX (BBK_5714).
* 3-Phosphonopyruvate <=> Phosphonoacetaldehyde. 3-Phosphonopyruvate <=> Phosphonoacetaldehyde + CO2 (R04053, EC 4.1.1.82). Catalysed by phosphonopyruvate decarboxylase: aepY (BBK_3882), aepY (BBK_5713).
* Phosphonoacetaldehyde <=> Phosphonoacetate. Phosphonoacetaldehyde + NAD+ + H2O <=> Phosphonoacetate + NADH + H+ (R04251, EC 1.2.1.-). Catalysed by phosphonoacetaldehyde dehydrogenase: phnY (BBK_3884), phnY (BBK_5561).
* Phosphonoacetate <=> Acetate. Phosphonoacetate + H2O <=> Acetate + Orthophosphate (R00318, EC 3.11.1.2). Catalysed by phosphonoacetate hydrolase: phnA (BBK_5560).
* Pyruvate <=> Acetyl-CoA. Pyruvate + CoA + NAD+ <=> Acetyl-CoA + CO2 + NADH + H+ (R00209, EC 1.2.1.104). Catalysed by pyruvate dehydrogenase E1 component: aceE (BBK_2657), aceE (BBK_4430); dihydrolipoyl dehydrogenase: lpdA (BBK_2659), lpdA (BBK_3405), lpdA (BBK_5050); pyruvate dehydrogenase E2 component (dihydrolipoyllysine-residue acetyltransferase): aceF (BBK_2658).
* Pyruvate + Succinate semialdehyde <=> 2,4-Dihydroxyhept-2-enedioate. Succinate semialdehyde + Pyruvate <=> 2,4-Dihydroxyhept-2-enedioate (R01647, EC 4.1.2.52). Catalysed by 4-hydroxy-2-oxoheptanedioate aldolase: hpaI (BBK_3791).
* Succinate semialdehyde <=> Succinate. Succinate semialdehyde + NAD+ + H2O <=> Succinate + NADH + H+ (R00713, EC 1.2.1.16). Catalysed by succinate-semialdehyde dehydrogenase / glutarate-semialdehyde dehydrogenase: gabD.
* Succinate semialdehyde <=> Succinate. Succinate semialdehyde + NADP+ + H2O <=> Succinate + NADPH + H+ (R00714, EC 1.2.1.16, 1.2.1.79). Catalysed by succinate-semialdehyde dehydrogenase / glutarate-semialdehyde dehydrogenase: gabD.
* 4-Methylcatechol <=> 3-Methyl-cis,cis-hexadienedioate. 4-Methylcatechol + Oxygen <=> 3-Methyl-cis,cis-hexadienedioate (R05299, EC 1.13.11.1). Catalysed by catechol 1,2-dioxygenase: catA.
* 3-Methyl-cis,cis-hexadienedioate <=> 3-Methylmuconolactone (R09229, EC 5.5.1.1). Catalysed by muconate cycloisomerase: catB.
* Oxaloacetate <=> Phosphoenolpyruvate. GTP + Oxaloacetate <=> GDP + Phosphoenolpyruvate + CO2 (R00431, EC 4.1.1.32). Catalysed by phosphoenolpyruvate carboxykinase (GTP): BBK_197.
* Oxaloacetate <=> Phosphoenolpyruvate. ITP + Oxaloacetate <=> IDP + Phosphoenolpyruvate + CO2 (R00726, EC 4.1.1.32). Catalysed by phosphoenolpyruvate carboxykinase (GTP): BBK_197.
* L-Glutamate <=> L-Glutamine. 2 L-Glutamate + NADP+ <=> L-Glutamine + 2-Oxoglutarate + NADPH + H+ (R00114, EC 1.4.1.13). Catalysed by glutamate synthase (NADPH) large chain: BBK_1716; glutamate synthase (NADPH) small chain: gltD.
* L-Glutamate <=> 2-Oxoglutarate. L-Glutamate + NAD+ + H2O <=> 2-Oxoglutarate + Ammonia + NADH + H+ (R00243, EC 1.4.1.3). Catalysed by glutamate dehydrogenase (NAD(P)+): BBK_1997.
* 2-Oxoglutarate <=> Succinyl-CoA. 2-Oxoglutarate + CoA + NAD+ <=> Succinyl-CoA + CO2 + NADH + H+ (R08549, EC 1.2.1.105). Catalysed by 2-oxoglutarate dehydrogenase E1 component: sucA (BBK_3407); dihydrolipoyl dehydrogenase: lpdA; 2-oxoglutarate dehydrogenase E2 component (dihydrolipoamide succinyltransferase): sucB (BBK_3406).
* L-Glutamate <=> L-Glutamyl-tRNA(Glu). tRNA(Glu) + L-Glutamate + ATP <=> L-Glutamyl-tRNA(Glu) + Diphosphate + AMP (R05578, EC 6.1.1.17). Catalysed by glutamyl-tRNA synthetase: gltX (BBK_2761).
* L-Glutamyl-tRNA(Glu) <=> (S)-4-Amino-5-oxopentanoate. L-Glutamyl-tRNA(Glu) + NADPH + H+ <=> (S)-4-Amino-5-oxopentanoate + tRNA(Glu) + NADP+ (R04109, EC 1.2.1.70). Catalysed by glutamyl-tRNA reductase: hemA (BBK_1837).
* (S)-4-Amino-5-oxopentanoate <=> 5-Aminolevulinate. 5-Aminolevulinate <=> (S)-4-Amino-5-oxopentanoate (R02272, EC 5.4.3.8). Catalysed by glutamate-1-semialdehyde 2,1-aminomutase: hemL (BBK_2329), BBK_4944.
* 5-Aminolevulinate <=> Porphobilinogen. 2 5-Aminolevulinate <=> Porphobilinogen + 2 H2O (R00036, EC 4.2.1.24). Catalysed by porphobilinogen synthase: BBK_1691.
* Porphobilinogen <=> Hydroxymethylbilane. 4 Porphobilinogen + H2O <=> Hydroxymethylbilane + 4 Ammonia (R00084, EC 2.5.1.61). Catalysed by hydroxymethylbilane synthase: hemC (BBK_502).
* Hydroxymethylbilane <=> Uroporphyrinogen III. Hydroxymethylbilane <=> Uroporphyrinogen III + H2O (R03165, EC 4.2.1.75). Catalysed by uroporphyrinogen III methyltransferase / synthase: BBK_501.
* Uroporphyrinogen III <=> Precorrin 2. 2 S-Adenosyl-L-methionine + Uroporphyrinogen III <=> 2 S-Adenosyl-L-homocysteine + Precorrin 2 (R03194, EC 2.1.1.107). Catalysed by uroporphyrin-III C-methyltransferase: cobA (BBK_556), cobA (BBK_5864); uroporphyrinogen III methyltransferase / synthase: BBK_501.
* Isocitrate <=> Glyoxylate. Isocitrate <=> Succinate + Glyoxylate (R00479, EC 4.1.3.1). Catalysed by isocitrate/methylisocitrate lyase: aceA.
* 3-Phospho-D-glycerate <=> 3-Phosphonooxypyruvate. 3-Phospho-D-glycerate + NAD+ <=> 3-Phosphonooxypyruvate + NADH + H+ (R01513, EC 1.1.1.95). Catalysed by D-3-phosphoglycerate dehydrogenase / 2-oxoglutarate reductase: BBK_1308, BBK_277.
* Glycerone phosphate <=> Methylglyoxal. Glycerone phosphate <=> Methylglyoxal + Orthophosphate (R01016, EC 4.2.3.3). Catalysed by methylglyoxal synthase: mgsA (BBK_366).
* D-Ribose 5-phosphate <=> 5-Phospho-alpha-D-ribose 1-diphosphate. ATP + D-Ribose 5-phosphate <=> AMP + 5-Phospho-alpha-D-ribose 1-diphosphate (R01049, EC 2.7.6.1). Catalysed by ribose-phosphate pyrophosphokinase: prs (BBK_939).
* D-Lysine <=> 6-Amino-2-oxohexanoate. D-Lysine + 2-Oxo acid <=> 6-Amino-2-oxohexanoate + D-Amino acid (R02851, EC 2.6.1.21). Catalysed by D-alanine transaminase: BBK_1054.
* Delta1-Piperideine-2-carboxylate <=> L-Pipecolate. L-Pipecolate + NAD+ <=> Delta1-Piperideine-2-carboxylate + NADH + H+ (R02201, EC 1.5.1.1). Catalysed by 1-piperideine-2-carboxylate/1-pyrroline-2-carboxylate reductase [NAD(P)H]: BBK_3495.
* L-Serine <=> O-Acetyl-L-serine. L-Serine + Acetyl-CoA <=> O-Acetyl-L-serine + CoA (R00586, EC 2.3.1.30). Catalysed by serine O-acetyltransferase: cysE (BBK_2710), BBK_5177, BBK_5750.
* Hydrogen sulfide + O-Acetyl-L-serine <=> Acetate + L-Cysteine. O-Acetyl-L-serine + Hydrogen sulfide <=> L-Cysteine + Acetate (R00897, EC 2.5.1.47). Catalysed by cysteine synthase: BBK_6094.
* L-Serine <=> 5,10-Methylenetetrahydromethanopterin. L-Serine + 5,6,7,8-Tetrahydromethanopterin <=> 5,10-Methylenetetrahydromethanopterin + Glycine + H2O (R09099, EC 2.1.2.1). Catalysed by glycine hydroxymethyltransferase: BBK_2174, glyA2.
* 2-Phospho-D-glycerate <=> 3-Phospho-D-glycerate (R01518, EC 5.4.2.11). Catalysed by 2,3-bisphosphoglycerate-dependent phosphoglycerate mutase: gpmA (BBK_1020); 2,3-bisphosphoglycerate-dependent phosphoglycerate mutase: BBK_2022.
* alpha-D-Glucose 6-phosphate <=> beta-D-Fructose 6-phosphate (R02740, EC 5.3.1.9). Catalysed by glucose-6-phosphate isomerase: BBK_2908.
* Toluate <=> cis-1,2-Dihydroxy-4-methylcyclohexa-3,5-diene-1-carboxylate. Toluate + Oxygen + NADPH + H+ <=> cis-1,2-Dihydroxy-4-methylcyclohexa-3,5-diene-1-carboxylate + NADP+ (R05291, EC 1.14.12.-). Catalysed by benzoate/toluate 1,2-dioxygenase subunit alpha: benA; benzoate/toluate 1,2-dioxygenase subunit beta: benB; benzoate/toluate 1,2-dioxygenase reductase component: benC.
* cis-1,2-Dihydroxy-4-methylcyclohexa-3,5-diene-1-carboxylate <=> 4-Methylcatechol. cis-1,2-Dihydroxy-4-methylcyclohexa-3,5-diene-1-carboxylate + NADP+ <=> 4-Methylcatechol + CO2 + NADPH + H+ (R05293, EC 1.3.1.67). Catalysed by dihydroxycyclohexadiene carboxylate dehydrogenase: BBK_4645.
* Homogentisate <=> 4-Maleylacetoacetate. Homogentisate + Oxygen <=> 4-Maleylacetoacetate (R02519, EC 1.13.11.5). Catalysed by homogentisate 1,2-dioxygenase: hmgA (BBK_2193).
* 4-Maleylacetoacetate <=> 4-Fumarylacetoacetate (R03181, EC 5.2.1.2). Catalysed by maleylacetoacetate isomerase: maiA (BBK_947).
* 3-Fumarylpyruvate <=> Fumarate + Pyruvate. 3-Fumarylpyruvate + H2O <=> Fumarate + Pyruvate (R01085, EC 3.7.1.20). Catalysed by fumarylpyruvate hydrolase: BBK_6121.
* 4-Hydroxybenzoate <=> Phenol. 4-Hydroxybenzoate <=> Phenol + CO2 (R01238, EC 4.1.1.61). Catalysed by flavin prenyltransferase: BBK_1833.
* 3,4-Dihydroxybenzoate <=> 3-Carboxy-cis,cis-muconate. 3,4-Dihydroxybenzoate + Oxygen <=> 3-Carboxy-cis,cis-muconate (R01631, EC 1.13.11.3). Catalysed by protocatechuate 3,4-dioxygenase, alpha subunit: pcaG (BBK_5798); protocatechuate 3,4-dioxygenase, beta subunit: pcaH (BBK_5799).
* Formate <=> CO2. Formate + NAD+ <=> H+ + CO2 + NADH (R00519, EC 1.17.1.9). Catalysed by formate dehydrogenase major subunit: BBK_2416, BBK_4380, BBK_4381; formate dehydrogenase iron-sulfur subunit: BBK_2417, fdxH (BBK_4379); formate dehydrogenase subunit delta: BBK_2415; formate dehydrogenase subunit gamma: BBK_2418, BBK_4378.
* 4-Hydroxybenzoate <=> 3,4-Dihydroxybenzoate. 4-Hydroxybenzoate + Oxygen + NADPH + H+ <=> 3,4-Dihydroxybenzoate + NADP+ + H2O (R01298, EC 1.14.13.2). Catalysed by p-hydroxybenzoate 3-monooxygenase: pobA (BBK_5181).
* Benzoate <=> (1R,6S)-1,6-Dihydroxycyclohexa-2,4-diene-1-carboxylate. Benzoate + NADPH + H+ + Oxygen <=> (1R,6S)-1,6-Dihydroxycyclohexa-2,4-diene-1-carboxylate + NADP+ (R05622, EC 1.14.12.10). Catalysed by benzoate/toluate 1,2-dioxygenase subunit alpha: benA; benzoate/toluate 1,2-dioxygenase subunit beta: benB; benzoate/toluate 1,2-dioxygenase reductase component: benC.
* Formaldehyde <=> Formate. Formaldehyde + NAD+ + H2O <=> Formate + NADH + H+ (R00604, EC 1.2.1.46). Catalysed by glutathione-independent formaldehyde dehydrogenase: fdhA (BBK_3946).
* S-(Hydroxymethyl)glutathione <=> S-Formylglutathione. S-(Hydroxymethyl)glutathione + NAD+ <=> S-Formylglutathione + NADH + H+ (R06983, EC 1.1.1.284). Catalysed by S-(hydroxymethyl)glutathione dehydrogenase / alcohol dehydrogenase: BBK_687.
* S-Formylglutathione <=> Formate. S-Formylglutathione + H2O <=> Formate + Glutathione (R00527, EC 3.1.2.12). Catalysed by S-formylglutathione hydrolase: fghA (BBK_686).
* 3-Hydroxybenzaldehyde <=> 3-Hydroxybenzoate. 3-Hydroxybenzaldehyde + NAD+ + H2O <=> 3-Hydroxybenzoate + NADH + H+ (R07667, EC 1.2.1.28). Catalysed by benzaldehyde dehydrogenase (NAD): BBK_663.
* 4-Hydroxybenzaldehyde <=> 4-Hydroxybenzoate. 4-Hydroxybenzaldehyde + NAD+ + H2O <=> 4-Hydroxybenzoate + NADH + H+ (R01293, EC 1.2.1.28). Catalysed by benzaldehyde dehydrogenase (NAD): BBK_663.
* D-Gluconic acid <=> 6-Phospho-D-gluconate. ATP + D-Gluconic acid <=> ADP + 6-Phospho-D-gluconate (R01737, EC 2.7.1.12). Catalysed by gluconokinase: BBK_1993.
* D-Gluconic acid <=> 2-Keto-D-gluconic acid. D-Gluconic acid + NADP+ <=> 2-Keto-D-gluconic acid + NADPH + H+ (R01739, EC 1.1.1.215). Catalysed by glyoxylate/hydroxypyruvate/2-ketogluconate reductase: BBK_2494, ghrB.
* L-Aspartate 4-semialdehyde <=> (2S,4S)-4-Hydroxy-2,3,4,5-tetrahydrodipicolinate. L-Aspartate 4-semialdehyde + Pyruvate <=> (2S,4S)-4-Hydroxy-2,3,4,5-tetrahydrodipicolinate + H2O (R10147, EC 4.3.3.7). Catalysed by 4-hydroxy-tetrahydrodipicolinate synthase: dapA (BBK_1117), dapA (BBK_2700), BBK_566.
* 2-Oxohept-3-enedioate <=> 2,4-Dihydroxyhept-2-enedioate. 2-Oxohept-3-enedioate + H2O <=> 2,4-Dihydroxyhept-2-enedioate (R04132, EC 4.2.1.-). Catalysed by 2-oxo-hept-3-ene-1,7-dioate hydratase: hpaH (BBK_3793).
* 3-Hydroxypimeloyl-CoA <=> 3-Oxopimeloyl-CoA. 3-Hydroxypimeloyl-CoA + NAD+ <=> 3-Oxopimeloyl-CoA + NADH + H+ (R05305, EC 1.1.1.35). Catalysed by 3-hydroxyacyl-CoA dehydrogenase / enoyl-CoA hydratase / 3-hydroxybutyryl-CoA epimerase: BBK_1369; 3-hydroxyacyl-CoA dehydrogenase: BBK_1044, BBK_2919, BBK_836.
* 3-Oxopimeloyl-CoA <=> Glutaryl-CoA. 3-Oxopimeloyl-CoA + CoA <=> Glutaryl-CoA + Acetyl-CoA (R05586, EC 2.3.1.16). Catalysed by acetyl-CoA acyltransferase: BBK_835.
* Xanthine <=> Urate. Xanthine + NAD+ + H2O <=> Urate + NADH + H+ (R02103, EC 1.17.1.4). Catalysed by xanthine dehydrogenase small subunit: xdhA (BBK_2205); xanthine dehydrogenase large subunit: xdhB (BBK_2206).
* 5-Hydroxyisourate <=> 5-Hydroxy-2-oxo-4-ureido-2,5-dihydro-1H-imidazole-5-carboxylate. 5-Hydroxyisourate + H2O <=> 5-Hydroxy-2-oxo-4-ureido-2,5-dihydro-1H-imidazole-5-carboxylate (R06601, EC 3.5.2.17). Catalysed by 5-hydroxyisourate hydrolase: uraH (BBK_2854).
* (S)-Allantoin <=> Allantoate. (S)-Allantoin + H2O <=> Allantoate (R02425, EC 3.5.2.5). Catalysed by allantoinase: BBK_3179; allantoinase: BBK_2849.
* Allantoate <=> (S)-Ureidoglycolate + Urea. Allantoate + H2O <=> (S)-Ureidoglycolate + Urea (R02422, EC 3.5.3.4). Catalysed by allantoicase: alc (BBK_1977), alc (BBK_2851).
* Urea <=> HCO3- + Ammonia. Urea + 2 H2O <=> HCO3- + 2 Ammonia (R13420, EC 3.5.1.5). Catalysed by urease subunit alpha: ureC (BBK_2285); urease subunit beta: ureB (BBK_2286); urease subunit gamma: ureA (BBK_2287).
* Ammonia <=> L-Glutamine. ATP + L-Glutamate + Ammonia <=> ADP + Orthophosphate + L-Glutamine (R00253, EC 6.3.1.2). Catalysed by glutamine synthetase: BBK_2621, glnA (BBK_2639), BBK_5676.
* (S)-Allantoin <=> (R)(-)-Allantoin (R03925, EC 5.1.99.3). Catalysed by allantoin racemase: BBK_2848.
* Acrylic acid <=> Acrylamide. Acrylic acid + Ammonia <=> Acrylamide + H2O (R05551, EC 3.5.1.4). Catalysed by amidase: BBK_1578, BBK_351, BBK_3527, BBK_4317, BBK_5091.
* Sulfite <=> Sulfate. Sulfite + Quinone + H2O <=> Sulfate + Hydroquinone (R11487, EC 1.8.5.6). Catalysed by sulfite dehydrogenase (quinone) subunit SoeA: BBK_5080; sulfite dehydrogenase (quinone) subunit SoeB: BBK_5081; sulfite dehydrogenase (quinone) subunit SoeC: BBK_5082.
* O-Succinyl-L-homoserine + Hydrogen sulfide <=> L-Homocysteine + Succinate (R01288, EC 2.5.1.-). Catalysed by O-succinylhomoserine sulfhydrylase: metZ (BBK_4408).
* Hydrogen sulfide <=> Polysulfide. n Hydrogen sulfide + n Quinone <=> Polysulfide + n Hydroquinone (R10152, EC 1.8.5.4). Catalysed by sulfide:quinone oxidoreductase: BBK_3059.
* 3-Oxoadipate <=> 3-Oxoadipyl-CoA. Succinyl-CoA + 3-Oxoadipate <=> Succinate + 3-Oxoadipyl-CoA (R02990, EC 2.8.3.6). Catalysed by 3-oxoadipate CoA-transferase, alpha subunit: pcaI (BBK_5182); 3-oxoadipate CoA-transferase, beta subunit: pcaJ (BBK_5183).
* Anthranilate <=> Anthraniloyl-CoA. ATP + Anthranilate + CoA <=> AMP + Diphosphate + Anthraniloyl-CoA (R00982, EC 6.2.1.32). Catalysed by 2-aminobenzoate-CoA ligase: BBK_5686.
* Thiosulfate <=> Sulfite. Thiosulfate + Cyanide ion <=> Sulfite + Thiocyanate (R01931, EC 2.8.1.1). Catalysed by thiosulfate/3-mercaptopyruvate sulfurtransferase: BBK_4492.
* Parapyruvate <=> Pyruvate. Parapyruvate <=> 2 Pyruvate (R00008, EC 4.1.3.17). Catalysed by 4-hydroxy-4-methyl-2-oxoglutarate aldolase: BBK_4541.
* Carbamoyl phosphate <=> Ammonia + CO2. ATP + Ammonia + HCO3- <=> ADP + Carbamoyl phosphate + H2O (R00150, EC 2.7.2.2). Catalysed by carbamate kinase: arcC (BBK_3230).
* D-Glucose 1-phosphate <=> UDP-glucose. UTP + D-Glucose 1-phosphate <=> Diphosphate + UDP-glucose (R00289, EC 2.7.7.9). Catalysed by UTP--glucose-1-phosphate uridylyltransferase: galU (BBK_2163), galU (BBK_27), galU (BBK_4398).
* UDP-glucose <=> UDP-glucuronate. UDP-glucose + H2O + 2 NAD+ <=> UDP-glucuronate + 2 NADH + 2 H+ (R00286, EC 1.1.1.22). Catalysed by UDPglucose 6-dehydrogenase: BBK_2435, BBK_4564.
* 4-Carboxy-4-hydroxy-2-oxoadipate <=> Pyruvate + Oxaloacetate. 4-Carboxy-4-hydroxy-2-oxoadipate <=> Oxaloacetate + Pyruvate (R00350, EC 4.1.3.17). Catalysed by 4-hydroxy-4-methyl-2-oxoglutarate aldolase: BBK_4541.
* O-Phospho-L-serine <=> L-Serine. O-Phospho-L-serine + H2O <=> L-Serine + Orthophosphate (R00582, EC 3.1.3.3). Catalysed by phosphoserine phosphatase: serB (BBK_3041), BBK_5260.
* (R)-Lactate <=> Pyruvate. (R)-Lactate + NAD+ <=> Pyruvate + NADH + H+ (R00704, EC 1.1.1.28). Catalysed by D-lactate dehydrogenase: BBK_2198.
* Ethanol <=> Acetaldehyde. Ethanol + NADP+ <=> Acetaldehyde + NADPH + H+ (R00746, EC 1.1.1.2). Catalysed by alcohol dehydrogenase (NADP+): BBK_1279.
* Ethanol <=> Acetaldehyde. Ethanol + NAD+ <=> Acetaldehyde + NADH + H+ (R00754, EC 1.1.1.1). Catalysed by S-(hydroxymethyl)glutathione dehydrogenase / alcohol dehydrogenase: BBK_687; alcohol dehydrogenase, propanol-preferring: BBK_4656, BBK_4684; alcohol dehydrogenase: BBK_3120.
* D-Fructose 1-phosphate <=> Glycerone phosphate. D-Fructose 1-phosphate <=> Glycerone phosphate + D-Glyceraldehyde (R02568, EC 4.1.2.13). Catalysed by fructose-bisphosphate aldolase, class II: fba.
* D-Glucose 1-phosphate <=> alpha-D-Glucose. D-Glucose 1-phosphate + H2O <=> alpha-D-Glucose + Orthophosphate (R00947, EC 3.1.3.10). Catalysed by glucose-1-phosphatase: BBK_4022.
* alpha-D-Glucose <=> beta-D-Glucose (R01602, EC 5.1.3.3). Catalysed by aldose 1-epimerase: BBK_1958.
* D-Glucono-1,5-lactone <=> D-Gluconic acid. D-Glucono-1,5-lactone + H2O <=> D-Gluconic acid (R01519, EC 3.1.1.17). Catalysed by gluconolactonase: BBK_5174.
* beta-D-Glucose <=> beta-D-Glucose 6-phosphate. ATP + beta-D-Glucose <=> ADP + beta-D-Glucose 6-phosphate (R01600, EC 2.7.1.2). Catalysed by glucokinase: glk (BBK_2338).
* alpha-D-Glucose <=> alpha-D-Glucose 6-phosphate. ATP + alpha-D-Glucose <=> ADP + alpha-D-Glucose 6-phosphate (R01786, EC 2.7.1.2). Catalysed by glucokinase: glk.
* D-Glucose 1-phosphate <=> alpha-D-Glucose 6-phosphate (R00959, EC 5.4.2.2). Catalysed by phosphomannomutase / phosphoglucomutase: BBK_2278.
* Butanal <=> Butanoyl-CoA. Butanal + CoA + NAD+ <=> Butanoyl-CoA + NADH + H+ (R01172, EC 1.2.1.10). Catalysed by acetaldehyde dehydrogenase: BBK_4538.

This pathway is Microbial metabolism in diverse environments - Burkholderia pseudomallei NCTC 13179.
KEGG pathway bpk01120
